Glucosinolate biosynthesis in Clostridium merdae
Subsystem of 1958780.3 (emmamglass/ProbioticsAndWomensHealth), a genome-scale metabolic model of Clostridium merdae. It holds 6 reactions and 1 gene.
The model file names no subsystems; reactions are grouped by the subsystem or pathway that their identifiers have in BiGG, VMH, KEGG or MetaCyc, so a group may be only a fragment of its pathway.
Gene identifiers with a prefix, such as rbp:B6259_00595, appear to be sequence matches in KEGG and can belong to other species.

reaction | equation | compartment | EC | gene rule | PMID
rxn13975_c: 2-(2'-methylthio)ethylmalate hydroxymutase | 2-(2'-Methylthio)ethylmalate <-> 3-(2'-Methylthio)ethylmalate | cytosol | 5.4.4.- | rbp:B6259_00595 | -
rxn14156_c: 2-(3'-methylthio)heptylmalate hydroxymutase | 2-(7'-Methylthio)heptylmalate <-> 3-(7'-Methylthio)heptylmalate | cytosol | 5.4.4.- | rbp:B6259_00595 | -
rxn14059_c: 2-(3'-methylthio)butylmalate hydroxymutase | 2-(4'-Methylthio)butylmalate <-> 3-(4'-Methylthio)butylmalate | cytosol | 5.4.4.- | rbp:B6259_00595 | -
rxn14278_c: 2-(3'-methylthio)pentylmalate hydroxymutase | 2-(5'-Methylthio)pentylmalate <-> 3-(5'-Methylthio)pentylmalate | cytosol | 5.4.4.- | rbp:B6259_00595 | -
rxn13995_c: 2-(3'-methylthio)hexylmalate hydroxymutase | 2-(6'-Methylthio)hexylmalate <-> 3-(6'-Methylthio)hexylmalate | cytosol | 5.4.4.- | rbp:B6259_00595 | -
rxn14248_c: 2-(3'-methylthio)propylmalate hydroxymutase | 2-(3'-Methylthio)propylmalate <-> 3-(3'-Methylthio)propylmalate | cytosol | 5.4.4.- | rbp:B6259_00595 | -